One subsystem of EMBL GEMs Clostridium celatum DSM 1785, a genome-scale metabolic model of Clostridium celatum DSM 1785: 57 reactions and 31 genes.
The model file names no subsystems; reactions are grouped by the subsystem or pathway that their identifiers have in BiGG, VMH, KEGG or MetaCyc, so a group may be only a fragment of its pathway.

1. 1,2 diacylglycerol transport via flipping (periplasm to cytoplasm, n-C12:0)
   1,2-Diacyl-sn-glycerol (didodecanoyl, n-C12:0) [periplasm] → 1,2-Diacyl-sn-glycerol (didodecanoyl, n-C12:0) [cytosol]

2. 1,2 diacylglycerol transport via flipping (periplasm to cytoplasm, n-C14:0)
   1,2-Diacyl-sn-glycerol (ditetradecanoyl, n-C14:0) [periplasm] → 1,2-Diacyl-sn-glycerol (ditetradecanoyl, n-C14:0) [cytosol]

3. 1,2 diacylglycerol transport via flipping (periplasm to cytoplasm, n-C16:0)
   1,2-Diacyl-sn-glycerol (dihexadecanoyl, n-C16:0) [periplasm] → 1,2-Diacyl-sn-glycerol (dihexadecanoyl, n-C16:0) [cytosol]

4. 1,2 diacylglycerol transport via flipping (periplasm to cytoplasm, n-C16:1)
   1,2-Diacyl-sn-glycerol (dihexadec-9-enoyl, n-C16:1) [periplasm] → 1,2-Diacyl-sn-glycerol (dihexadec-9-enoyl, n-C16:1) [cytosol]

5. 1,2 diacylglycerol transport via flipping (periplasm to cytoplasm, n-C18:0)
   1,2-Diacyl-sn-glycerol (dioctadecanoyl, n-C18:0) [periplasm] → 1,2-Diacyl-sn-glycerol (dioctadecanoyl, n-C18:0) [cytosol]

6. 1,2 diacylglycerol transport via flipping (periplasm to cytoplasm, n-C18:1)
   1,2-Diacyl-sn-glycerol (dioctadec-11-enoyl, n-C18:1) [periplasm] → 1,2-Diacyl-sn-glycerol (dioctadec-11-enoyl, n-C18:1) [cytosol]

7. 2-Acyl-sn-glycero-3-phosphoethanolamine (n-C12:0) transporter via facilitated diffusion (periplasm)
   2-Acyl-sn-glycero-3-phosphoethanolamine (n-C12:0) [periplasm] → 2-Acyl-sn-glycero-3-phosphoethanolamine (n-C12:0) [cytosol]

8. 2-Acyl-sn-glycero-3-phosphoethanolamine (n-C14:0) transporter via facilitated diffusion (periplasm)
   2-Acyl-sn-glycero-3-phosphoethanolamine (n-C14:0) [periplasm] → 2-Acyl-sn-glycero-3-phosphoethanolamine (n-C14:0) [cytosol]

9. 2-Acyl-sn-glycero-3-phosphoethanolamine (n-C14:1) transporter via facilitated diffusion (periplasm)
   2-Acyl-sn-glycero-3-phosphoethanolamine (n-C14:1) [periplasm] → 2-Acyl-sn-glycero-3-phosphoethanolamine (n-C14:1) [cytosol]

10. 2-Acyl-sn-glycero-3-phosphoethanolamine (n-C16:0) transporter via facilitated diffusion (periplasm)
   2-Acyl-sn-glycero-3-phosphoethanolamine (n-C16:0) [periplasm] → 2-Acyl-sn-glycero-3-phosphoethanolamine (n-C16:0) [cytosol]

11. 2-Acyl-sn-glycero-3-phosphoethanolamine (n-C16:1) transporter via facilitated diffusion (periplasm)
   2-Acyl-sn-glycero-3-phosphoethanolamine (n-C16:1) [periplasm] → 2-Acyl-sn-glycero-3-phosphoethanolamine (n-C16:1) [cytosol]

12. 2-Acyl-sn-glycero-3-phosphoethanolamine (n-C18:0) transporter via facilitated diffusion (periplasm)
   2-Acyl-sn-glycero-3-phosphoethanolamine (n-C18:0) [periplasm] → 2-Acyl-sn-glycero-3-phosphoethanolamine (n-C18:0) [cytosol]

13. 2-Acyl-sn-glycero-3-phosphoethanolamine (n-C18:1) transporter via facilitated diffusion (periplasm)
   2-Acyl-sn-glycero-3-phosphoethanolamine (n-C18:1) [periplasm] → 2-Acyl-sn-glycero-3-phosphoethanolamine (n-C18:1) [cytosol]

14. 2-Acyl-sn-glycero-3-phosphoglycerol (n-C12:0) transporter via facilitated diffusion (periplasm)
   2-Acyl-sn-glycero-3-phosphoglycerol (n-C12:0) [periplasm] → 2-Acyl-sn-glycero-3-phosphoglycerol (n-C12:0) [cytosol]

15. 4 hydroxyphenylacetate transport in via proton symport periplasm
   H+ [periplasm] + 4-Hydroxyphenylacetate [periplasm] → H+ [cytosol] + 4-Hydroxyphenylacetate [cytosol]
   Genes: WP_005210552.1

16. Adenine transport via proton symport (reversible) (periplasm)
   Adenine [periplasm] + H+ [periplasm] ⇌ Adenine [cytosol] + H+ [cytosol]
   Genes: WP_005210857.1 or WP_040419470.1

17. Arginine/agmatine antiport (periplasm)
   Agmatine [cytosol] + L-Arginine [periplasm] ⇌ L-Arginine [cytosol] + Agmatine [periplasm]
   Genes: WP_005212702.1

18. Cellobiose transport via PEPPyr PTS
   Phosphoenolpyruvate [cytosol] + Cellobiose [extracellular space] → Pyruvate [cytosol] + 6pgg c [cytosol]
   Genes: (WP_005210995.1 and WP_005212126.1 and WP_005212908.1) or (WP_005210547.1 and WP_005210995.1 and WP_005212126.1 and WP_005212908.1 and WP_040418567.1) or (WP_005211670.1 and WP_005211671.1 and WP_005211672.1 and WP_005212126.1 and WP_005212908.1)

19. Iron (II) transport via ABC system (GTP) (periplasm)
   GTP [cytosol] + H2O [cytosol] + Fe2+ [periplasm] → Fe2+ [cytosol] + GDP [cytosol] + H+ [cytosol] + Phosphate [cytosol]
   Genes: WP_005213007.1

20. Iron (III) transport via ABC system (GTP) (periplasm)
   GTP [cytosol] + H2O [cytosol] + Fe3+ [periplasm] → Fe3+ [cytosol] + GDP [cytosol] + H+ [cytosol] + Phosphate [cytosol]
   Genes: WP_005213007.1

21. Sn-glycerol-3-phosphoglycerol transport via ABC system (periplasm)
   ATP [cytosol] + H2O [cytosol] + Glycerophosphoglycerol [periplasm] → ADP [cytosol] + Glycerophosphoglycerol [cytosol] + H+ [cytosol] + Phosphate [cytosol]

22. D-galactose transport via ABC system (periplasm), EC 3.6.3.17
   ATP [cytosol] + H2O [cytosol] + D-Galactose [periplasm] → ADP [cytosol] + D-Galactose [cytosol] + H+ [cytosol] + Phosphate [cytosol]
   Genes: WP_005214451.1 and WP_040419795.1 and WP_040419796.1

23. D-glucose transport via ABC system (periplasm), EC 3.6.3.17
   ATP [cytosol] + H2O [cytosol] + D-Glucose [periplasm] → ADP [cytosol] + D-Glucose [cytosol] + H+ [cytosol] + Phosphate [cytosol]
   Genes: WP_005214451.1 and WP_040419795.1 and WP_040419796.1

24. L-glutamate transport via proton symport, reversible (periplasm)
   L-Glutamate [periplasm] + H+ [periplasm] ⇌ L-Glutamate [cytosol] + H+ [cytosol]

25. Na+/glutamate symport (periplasm)
   L-Glutamate [periplasm] + Sodium [periplasm] → L-Glutamate [cytosol] + Sodium [cytosol]
   Genes: WP_005215334.1

26. Glycerol transport via channel (periplasm)
   Glycerol [cytosol] ⇌ Glycerol [periplasm]
   Genes: none (spontaneous)

27. Guanine transport in via proton symport (periplasm)
   Guanine [periplasm] + H+ [periplasm] → Guanine [cytosol] + H+ [cytosol]
   Genes: WP_005210857.1

28. H2O transport via diffusion (periplasm)
   H2O [periplasm] ⇌ H2O [cytosol]
   Genes: none (spontaneous)

29. Hexanoate transport via proton symport, reversible (periplasm)
   H+ [periplasm] + Hexanoate (n-C6:0) [periplasm] ⇌ H+ [cytosol] + Hexanoate (n-C6:0) [cytosol]

30. Hypoxanthine transport in via proton symport (periplasm)
   H+ [periplasm] + Hypoxanthine [periplasm] → H+ [cytosol] + Hypoxanthine [cytosol]
   Genes: WP_005210857.1

31. Hypoxanthine transport (periplasm)
   Hypoxanthine [periplasm] ⇌ Hypoxanthine [cytosol]

32. Phosphatidate transport via ABC system (n-C12:0, periplasm)
   ATP [cytosol] + H2O [cytosol] + 1,2-didodecanoyl-sn-glycerol 3-phosphate [cytosol] → ADP [cytosol] + H+ [cytosol] + Phosphate [cytosol] + 1,2-didodecanoyl-sn-glycerol 3-phosphate [periplasm]
   Genes: WP_005209900.1 or WP_005216456.1

33. Phosphatidate transport via ABC system (n-C14:0, periplasm)
   ATP [cytosol] + H2O [cytosol] + 1,2-ditetradecanoyl-sn-glycerol 3-phosphate [cytosol] → ADP [cytosol] + H+ [cytosol] + Phosphate [cytosol] + 1,2-ditetradecanoyl-sn-glycerol 3-phosphate [periplasm]
   Genes: WP_005209900.1 or WP_005216456.1

34. Phosphatidate transport via ABC system (n-C16:1, periplasm)
   ATP [cytosol] + H2O [cytosol] + 1,2-dihexadec-9-enoyl-sn-glycerol 3-phosphate [cytosol] → ADP [cytosol] + H+ [cytosol] + Phosphate [cytosol] + 1,2-dihexadec-9-enoyl-sn-glycerol 3-phosphate [periplasm]
   Genes: WP_005209900.1 or WP_005216456.1

35. Phosphatidate transport via ABC system (n-C18:1, periplasm)
   ATP [cytosol] + H2O [cytosol] + 1,2-dioctadec-11-enoyl-sn-glycerol 3-phosphate [cytosol] → ADP [cytosol] + H+ [cytosol] + Phosphate [cytosol] + 1,2-dioctadec-11-enoyl-sn-glycerol 3-phosphate [periplasm]
   Genes: WP_005209900.1 or WP_005216456.1

36. Phosphatidylethanolamine transport via ABC system (n-C12:0, periplasm)
   ATP [cytosol] + H2O [cytosol] + Phosphatidylethanolamine (didodecanoyl, n-C12:0) [cytosol] → ADP [cytosol] + H+ [cytosol] + Phosphate [cytosol] + Phosphatidylethanolamine (didodecanoyl, n-C12:0) [periplasm]
   Genes: WP_005209900.1 or WP_005211165.1 or WP_005216456.1

37. Phosphatidylethanolamine transport via ABC system (n-C14:0, periplasm)
   ATP [cytosol] + H2O [cytosol] + Phosphatidylethanolamine (ditetradecanoyl, n-C14:0) [cytosol] → ADP [cytosol] + H+ [cytosol] + Phosphate [cytosol] + Phosphatidylethanolamine (ditetradecanoyl, n-C14:0) [periplasm]
   Genes: WP_005209900.1 or WP_005216456.1

38. Phosphatidylethanolamine transport via ABC system (n-C14:1, periplasm)
   ATP [cytosol] + H2O [cytosol] + Phosphatidylethanolamine (ditetradec-7-enoyl, n-C14:1) [cytosol] → ADP [cytosol] + H+ [cytosol] + Phosphate [cytosol] + Phosphatidylethanolamine (ditetradec-7-enoyl, n-C14:1) [periplasm]
   Genes: WP_005209900.1 or WP_005216456.1

39. Phosphatidylethanolamine transport via ABC system (n-C16:0, periplasm)
   ATP [cytosol] + H2O [cytosol] + Phosphatidylethanolamine (dihexadecanoyl, n-C16:0) [cytosol] → ADP [cytosol] + H+ [cytosol] + Phosphate [cytosol] + Phosphatidylethanolamine (dihexadecanoyl, n-C16:0) [periplasm]
   Genes: WP_005209900.1 or WP_005211165.1 or WP_005216456.1

40. Phosphatidylethanolamine transport via ABC system (n-C16:1, periplasm)
   ATP [cytosol] + H2O [cytosol] + Phosphatidylethanolamine (dihexadec-9enoyl, n-C16:1) [cytosol] → ADP [cytosol] + H+ [cytosol] + Phosphate [cytosol] + Phosphatidylethanolamine (dihexadec-9enoyl, n-C16:1) [periplasm]
   Genes: WP_005209900.1 or WP_005211165.1 or WP_005216456.1

41. Phosphatidylethanolamine transport via ABC system (n-C18:0, periplasm)
   ATP [cytosol] + H2O [cytosol] + Phosphatidylethanolamine (dioctadecanoyl, n-C18:0) [cytosol] → ADP [cytosol] + H+ [cytosol] + Phosphate [cytosol] + Phosphatidylethanolamine (dioctadecanoyl, n-C18:0) [periplasm]
   Genes: WP_005209900.1 or WP_005211165.1 or WP_005216456.1

42. Phosphatidylethanolamine transport via ABC system (n-C18:1, periplasm)
   ATP [cytosol] + H2O [cytosol] + Phosphatidylethanolamine (dioctadec-11-enoyl, n-C18:1) [cytosol] → ADP [cytosol] + H+ [cytosol] + Phosphate [cytosol] + Phosphatidylethanolamine (dioctadec-11-enoyl, n-C18:1) [periplasm]
   Genes: WP_005209900.1 or WP_005211165.1 or WP_005216456.1

43. Phosphatidylglycerol transport via ABC system (n-C12:0, periplasm)
   ATP [cytosol] + H2O [cytosol] + Phosphatidylglycerol (didodecanoyl, n-C12:0) [cytosol] → ADP [cytosol] + H+ [cytosol] + Phosphate [cytosol] + Phosphatidylglycerol (didodecanoyl, n-C12:0) [periplasm]
   Genes: WP_005209900.1 or WP_005216456.1

44. Phosphatidylglycerol transport via ABC system (n-C16:0, periplasm)
   ATP [cytosol] + H2O [cytosol] + Phosphatidylglycerol (dihexadecanoyl, n-C16:0) [cytosol] → ADP [cytosol] + H+ [cytosol] + Phosphate [cytosol] + Phosphatidylglycerol (dihexadecanoyl, n-C16:0) [periplasm]
   Genes: WP_005209900.1 or WP_005216456.1

45. Phosphatidylglycerol transport via ABC system (n-C18:0, periplasm)
   ATP [cytosol] + H2O [cytosol] + Phosphatidylglycerol (dioctadecanoyl, n-C18:0) [cytosol] → ADP [cytosol] + H+ [cytosol] + Phosphate [cytosol] + Phosphatidylglycerol (dioctadecanoyl, n-C18:0) [periplasm]
   Genes: WP_005209900.1 or WP_005216456.1

46. Phosphatidylglycerophosphate transport via ABC system (n-C12:0, periplasm)
   ATP [cytosol] + H2O [cytosol] + Phosphatidylglycerophosphate (didodecanoyl, n-C12:0) [cytosol] → ADP [cytosol] + H+ [cytosol] + Phosphate [cytosol] + Phosphatidylglycerophosphate (didodecanoyl, n-C12:0) [periplasm]
   Genes: WP_005209900.1 or WP_005211165.1 or WP_005216456.1

47. Phosphatidylglycerophosphate transport via ABC system (n-C16:0, periplasm)
   ATP [cytosol] + H2O [cytosol] + Phosphatidylglycerophosphate (dihexadecanoyl, n-C16:0) [cytosol] → ADP [cytosol] + H+ [cytosol] + Phosphate [cytosol] + Phosphatidylglycerophosphate (dihexadecanoyl, n-C16:0) [periplasm]
   Genes: WP_005209900.1 or WP_005211165.1 or WP_005216456.1

48. Phosphatidylglycerophosphate transport via ABC system (n-C18:0, periplasm)
   ATP [cytosol] + H2O [cytosol] + Phosphatidylglycerophosphate (dioctadecanoyl, n-C18:0) [cytosol] → ADP [cytosol] + H+ [cytosol] + Phosphate [cytosol] + Phosphatidylglycerophosphate (dioctadecanoyl, n-C18:0) [periplasm]
   Genes: WP_005209900.1 or WP_005211165.1 or WP_005216456.1

49. Inorganic diphosphatase (one proton translocation) (periplasm), EC 3.6.1.1
   H2O [cytosol] + Diphosphate [cytosol] → 2 Phosphate [cytosol] + H+ [periplasm]
   Genes: WP_005214068.1

50. D-ribose transport via ABC system (periplasm), EC 3.6.3.17
   ATP [cytosol] + H2O [cytosol] + D-Ribose [periplasm] → ADP [cytosol] + H+ [cytosol] + Phosphate [cytosol] + D-Ribose [cytosol]
   Genes: WP_005213716.1 and WP_005213717.1 and WP_005213719.1 and WP_040419535.1

51. L-serine reversible transport via proton symport (periplasm)
   H+ [periplasm] + L-Serine [periplasm] ⇌ H+ [cytosol] + L-Serine [cytosol]

52. L-serine via sodium symport (periplasm)
   Sodium [periplasm] + L-Serine [periplasm] → Sodium [cytosol] + L-Serine [cytosol]
   Genes: WP_040419229.1

53. Sucrose transport via PEP:Pyr  (periplasm)
   Phosphoenolpyruvate [cytosol] + Sucrose [periplasm] → Pyruvate [cytosol] + Sucrose 6-phosphate [cytosol]
   Genes: WP_005211627.1

54. L-cysteine uptake via ABC system (periplasm), EC 3.6.3.21
   ATP [cytosol] + H2O [cytosol] + L-Cysteine [periplasm] → ADP [cytosol] + L-Cysteine [cytosol] + H+ [cytosol] + Phosphate [cytosol]
   Genes: WP_005216075.1 and WP_005216077.1 and WP_005216079.1

55. L-cysteine export via facilitated transport
   L-Cysteine [cytosol] → L-Cysteine [periplasm]

56. D-arabinose transport via proton symport (periplasm)
   H+ [periplasm] + D Arabinose [periplasm] → H+ [cytosol] + D Arabinose [cytosol]

57. D-arabinose transport via proton antiport (periplasm)
   H+ [periplasm] + D Arabinose [cytosol] → H+ [cytosol] + D Arabinose [periplasm]
   Genes: WP_005213720.1

Subsystem: Transport, Inner Membrane